One subsystem of Alcanivorax-pacificus (paromita98/RECONSTRUCTION-OF-GENOME-SCALE-METABOLIC-MODEL), a genome-scale metabolic model of Isoalcanivorax pacificus: 3 reactions and 1 gene.

reaction | equation | compartment | EC | gene rule | PMID
4-amino-2-methyl-5-phosphomethylpyrimidine synthetase | H2O + NAD + AIR => 4 H+ + NADH + 2 Formate + 4-Amino-5-phosphomethyl-2-methylpyrimidine | cytosol | 4.1.99.17 | NZ_CP004387_1_495916_497769 | -
ATP:4-amino-2-methyl-5-phosphomethylpyrimidine phosphotransferase | H+ + ATP + 4-Amino-5-phosphomethyl-2-methylpyrimidine <=> ADP + 4-Amino-2-methyl-5-diphosphomethylpyrimidine | cytosol | 2.7.4.7 | - | -
thiC (gene name) | S-Adenosyl-L-methionine + AIR => 2 H+ + Formate + L-Methionine + 4-Amino-5-phosphomethyl-2-methylpyrimidine + 5'-Deoxyadenosine + CO | cytosol | 4.1.99.17 | NZ_CP004387_1_495916_497769 | -

Subsystem: 4-amino-2-methyl-5-diphosphomethylpyrimidine biosynthesis